One subsystem of Pichia stipitis (Fxe/biomodels), a genome-scale metabolic model of Scheffersomyces stipitis: 6 reactions.

reaction | equation | compartment | EC | gene rule | PMID
(S)-malate:NAD+ oxidoreductase | Oxaloacetate + NADH + H+ -> (S)-Malate + NAD+ | peroxisome | - | - | -
Formate:NAD+ oxidoreductase | NAD+ + Formate -> NADH + CO2 | cytosol | - | - | -
glycolaldehyde:NAD+ oxidoreductase | H2O + NAD+ + Glycolaldehyde -> NADH + H+ + Glycolate | cytosol | - | - | -
Glycolate:oxygen 2-oxidoreductase | Glycolate + Oxygen -> Glyoxylate + H2O2 | cytosol | - | - | -
2-Phosphoglycolate phosphohydrolase | H2O + 2-Phosphoglycolate <-> Orthophosphate + Glycolate | cytosol | - | - | -
isocitrate glyoxylate-lyase (succinate-forming) | Isocitrate -> Glyoxylate + Succinate | peroxisome | - | - | -

Subsystem: Glyoxylate and dicarboxylate metabolism